Gut microbiome atlas model msp_0324: beta-Alanine metabolism
Organism: Alistipes sp. cv1 (metagenomic species pangenome msp_0324)
5 reactions.
The model file names no subsystems; reactions are grouped by the subsystem or pathway that their identifiers have in BiGG, VMH, KEGG or MetaCyc, so a group may be only a fragment of its pathway.

- L-Aspartate + H+ → CO2 + beta-Alanine in the cytosol. L-Aspartate 1-carboxy-lyase (EC 4.1.1.11, 4.1.1.15), no gene assigned.
- 2-Oxoglutarate + beta-Alanine ⇌ L-Glutamate + 3-Oxopropanoate in the cytosol. 3-Aminopropanoate:2-oxoglutarate aminotransferase (EC 2.6.1.19, 2.6.1.55), no gene assigned.
- ATP + beta-Alanine + Pantoate → PPi + AMP + PAN in the cytosol. (R)-Pantoate:beta-alanine ligase (AMP-forming) (EC 6.3.2.1), no gene assigned.
- H2O + NAD + 3-Aminopropanal → NADH + 2 H+ + beta-Alanine in the cytosol. beta-Aminopropion aldehyde:NAD+ oxidoreductase (EC 1.2.1.3), no gene assigned.
- Acrylyl-CoA + FADH2 → FAD + Propionyl-CoA in the cytosol. Propanoyl-CoA:(acceptor) 2,3-oxidoreductase (EC 1.3.99.3), no gene assigned.